One subsystem of 65058.66 (emmamglass/PATHGENN), a genome-scale metabolic model of Corynebacterium ulcerans: 82 reactions and 75 genes.
The model file names no subsystems; reactions are grouped by the subsystem or pathway that their identifiers have in BiGG, VMH, KEGG or MetaCyc, so a group may be only a fragment of its pathway.
Identifiers like tpz:Tph_c16130 are KEGG genes, often of other species, which seem to stand in for this genome's matching genes.

1. Adp-Ribose Pyrophosphatase, EC 3.6.1.-, 3.6.1.13, 3.6.1.21
   ADPribose + H2O => ribose-5-phosphate + AMP + 2 H+  (cytosol)
   Genes: tpz:Tph_c16130

2. Adenylate Cyclase, Nucleus, EC 4.6.1.1
   ATP => cAMP + PPi + H+  (cytosol)
   Genes: dfe:Dfer_0962 or emx:FKV68_21460 or ter:Tery_3412 or lfs:HFV01_24045 or cul:CULC22_00272 or aba:Acid345_2395

3. Guanylate Cyclase, Nucleus, EC 4.6.1.1, 4.6.1.2
   GTP => cGMP + PPi + H+  (cytosol)
   Genes: dfe:Dfer_0962 or emx:FKV68_21460 or ter:Tery_3412 or lfs:HFV01_24045 or cul:CULC22_00272 or aba:Acid345_2395

4. GTP diphosphohydrolase (diphosphate-forming), EC 3.6.1.19, 3.6.1.8
   H2O + GTP => GMP + PPi + 2 H+  (cytosol)
   Genes: cun:Cul210932_1833 or cun:Cul210932_0793 or cst:CLOST_0588

5. Guanylate Kinase, EC 2.7.4.8
   ATP + H+ + GMP <=> ADP + GDP  (cytosol)
   Genes: plak:A1s21155_03550 or cuc:CULC809_01227

6. 5'-AMP nucleotidase, EC 3.1.3.5
   H2O + GMP <=> Phosphate + Guanosine  (cytosol)
   Genes: ibu:IB211_02952c or bln:Blon_2163

7. Guanosine ribohydrolase, EC 3.2.2.1
   H2O + Guanosine <=> Guanine + beta-D-Ribofuranose  (cytosol)
   Genes: cuc:CULC809_01366 or cun:Cul210932_1973

8. Diphosphate 5-Phospho-Alpha-D-Ribosyltransferase, EC 2.4.2.22, 2.4.2.7, 2.4.2.8
   PRPP + Guanine => PPi + H+ + GMP  (cytosol)
   Genes: cul:CULC22_01280 or syf:Synpcc7942_2454 or cue:CULC0102_2015 or mtw:CQW49_03930

9. Guanine Deaminase, EC 3.5.4.3
   H2O + H+ + Guanine => XAN + NH3  (cytosol)
   Genes: rru:Rru_A0650

10. RXN0-363, EC 3.2.2.1, 3.2.2.8
   H2O + Xanthosine <=> D-Ribose + XAN  (cytosol)
   Genes: cuc:CULC809_01366 or cun:Cul210932_1973

11. Xmp:Pyrophosphate Phosphoribosyltransferase, EC 2.4.2.22, 2.4.2.8
   PRPP + XAN => PPi + H+ + XMP  (cytosol)
   Genes: cue:CULC0102_2015 or mtw:CQW49_03930

12. IMP dehydrogenase, EC 1.1.1.205
   H2O + NAD + IMP <=> XMP + NADH + H+  (cytosol)
   Genes: cuc:CULC809_00471 or ipi:CEW91_09745 or cul:CULC22_00477 or cau:Caur_0616 or cul:CULC22_01572

13. Gmp Synthetase, EC 6.3.4.1, 6.3.5.2
   ATP + NH3 + XMP => PPi + AMP + 3 H+ + GMP  (cytosol)
   Genes: cuc:CULC809_00474 or cul:CULC22_01152

14. GMP synthase, EC 6.3.5.2
   H2O + ATP + L-Glutamine + XMP => PPi + AMP + L-Glutamate + 3 H+ + GMP  (cytosol)
   Genes: cuc:CULC809_00474 or cul:CULC22_01152

15. Xanthosine 5'-Phosphate Phosphohydrolase, EC 3.1.3.5
   H2O + XMP => Xanthosine + Phosphate  (cytosol)
   Genes: ibu:IB211_02952c or bln:Blon_2163

16. Xanthosine:Orthophosphate Ribosyltransferase, EC 2.4.2.-, 2.4.2.1
   XAN + Ribose 1-phosphate => Phosphate + Xanthosine  (cytosol)
   Genes: cul:CULC22_00209

17. Deoxyguanosine:orthophosphate ribosyltransferase, EC 2.4.2.1, 2.4.2.4
   Guanine + deoxyribose-1-phosphate => Phosphate + Deoxyguanosine  (cytosol)
   Genes: cul:CULC22_00209

18. dGTP triphosphohydrolase, EC 3.1.5.1
   H2O + dGTP <=> Triphosphate + Deoxyguanosine + H+  (cytosol)
   Genes: cun:Cul210932_1687

19. Purine Nucleoside Phosphorylase, EC 2.4.2.1, 2.4.2.15
   Guanine + Ribose 1-phosphate => Phosphate + Guanosine  (cytosol)
   Genes: cul:CULC22_00209

20. Inosinase, EC 3.2.2.1, 3.2.2.2
   H2O + Inosine <=> HYXN + beta-D-Ribofuranose  (cytosol)
   Genes: cuc:CULC809_01366 or cun:Cul210932_1973

21. Hypoxanthine Phosphoribosyltransferase, EC 2.4.2.8
   PRPP + HYXN => PPi + H+ + IMP  (cytosol)
   Genes: cue:CULC0102_2015

22. ADENYLOSUCCINATE-SYNTHASE-RXN, EC 6.3.4.4
   GTP + IMP + L-Aspartate => GDP + Adenylosuccinate + Phosphate + 2 H+  (cytosol)
   Genes: cul:CULC22_02086

23. 6-N-(1,2-dicarboxyethyl)AMP AMP-lyase, EC 4.3.2.2
   Adenylosuccinate <=> AMP + Fumarate  (cytosol)
   Genes: cuc:CULC809_01807

24. 6-N-(1,2-Dicarboxyethyl)Amp Amp-Lyase, EC 4.3.2.2
   SAICAR <=> Fumarate + AICAR  (cytosol)
   Genes: cuc:CULC809_01807

25. 10-Formyltetrahydrofolate:5'-phosphoribosyl-5-amino-4-, EC 2.1.2.3
   10-Formyltetrahydrofolate + AICAR <=> FAICAR + Tetrahydrofolate  (cytosol)
   Genes: cun:Cul210932_0725

26. Phosphoribosylglycinamide Formyltransferase, EC 2.1.2.2
   10-Formyltetrahydrofolate + GAR <=> H+ + Tetrahydrofolate + N-Formyl-GAR  (cytosol)
   Genes: cun:Cul210932_2040 or cun:Cul210932_0724

27. Phosphoribosylformylglycinamidine Synthase, EC 6.3.5.3
   H2O + ATP + L-Glutamine + N-Formyl-GAR => 5'-Phosphoribosylformylglycinamidine + ADP + Phosphate + L-Glutamate + H+  (cytosol)
   Genes: tnr:Thena_1233 or taci:TDSAC_1210

28. Phosphoribosylformylglycinamidine Cyclo-Ligase, EC 6.3.3.1
   ATP + 5'-Phosphoribosylformylglycinamidine <=> AIR + ADP + Phosphate + H+  (cytosol)
   Genes: cun:Cul210932_1912

29. 5-Amino-1-(5-Phospho-D-Ribosyl)Imidazole:Carbon-Dioxide Ligase (Adp-Forming), EC 6.3.4.18
   ATP + H2CO3 + AIR => 5-phosphoribosyl-5-carboxyaminoimidazole + ADP + Phosphate + 2 H+  (cytosol)
   Genes: cuc:CULC809_00542

30. IMP 1,2-hydrolase (decyclizing), EC 2.1.2.3, 3.5.4.10
   FAICAR => H2O + IMP  (cytosol)
   Genes: cun:Cul210932_0725

31. 5'-AMP nucleotidase, EC 3.1.3.5, 3.1.3.99
   H2O + IMP <=> Inosine + Phosphate  (cytosol)
   Genes: ibu:IB211_02952c or bln:Blon_2163

32. Adenosine Deaminase, EC 3.5.4.4
   H2O + H+ + Adenosine <=> NH3 + Inosine  (cytosol)
   Genes: cun:Cul210932_0538

33. Inosine:Phosphate Alpha-D-Ribosyltransferase, EC 2.4.2.1, 2.4.2.15
   HYXN + Ribose 1-phosphate => Phosphate + Inosine  (cytosol)
   Genes: cul:CULC22_00209

34. Deoxyinosine:orthophosphate ribosyltransferase, EC 2.4.2.1, 2.4.2.4
   HYXN + deoxyribose-1-phosphate => Phosphate + Deoxyinosine  (cytosol)
   Genes: cul:CULC22_00209

35. Deoxyadenosine Aminohydrolase, EC 3.5.4.4
   H2O + H+ + Deoxyadenosine <=> Deoxyinosine + NH3  (cytosol)
   Genes: cun:Cul210932_0538

36. N-Ribosyladenine Ribohydrolase, EC 3.2.2.1, 3.2.2.7
   H2O + Adenosine <=> Adenine + beta-D-Ribofuranose  (cytosol)
   Genes: cuc:CULC809_01366 or cun:Cul210932_1973

37. ADENPRIBOSYLTRAN-RXN, EC 2.4.2.7, 2.4.2.8
   PRPP + Adenine => PPi + AMP + H+  (cytosol)
   Genes: cul:CULC22_01280 or syf:Synpcc7942_2454 or cue:CULC0102_2015

38. Amp Phosphoribohydrolase, EC 3.2.2.4
   H2O + AMP <=> alpha-D-Ribose 5-phosphate + Adenine  (cytosol)
   Genes: ksd:KS2013_1280 or cuc:CULC809_00095

39. Purine Nucleoside Phosphorylase, EC 2.4.2.1
   Phosphate + Adenosine <=> Adenine + Ribose 1-phosphate  (cytosol)
   Genes: cul:CULC22_00209

40. Deoxyadenosine:orthophosphate ribosyltransferase, EC 2.4.2.1
   Adenine + deoxyribose-1-phosphate => Phosphate + Deoxyadenosine  (cytosol)
   Genes: cul:CULC22_00209

41. Sulfate Adenylyltransferase, EC 2.7.7.4
   PPi + APS => Sulfate + ATP  (cytosol)
   Genes: hel:HELO_1715 or ipo:Ilyop_2848 or xau:Xaut_1400 or bbt:BBta_6984 or brk:CWS35_01960

42. Gtp Diphosphokinase, EC 2.7.6.5
   ATP + GTP <=> Guanosine 5'-triphosphate,3'-diphosphate + AMP + 2 H+  (cytosol)
   Genes: are:AL755_19490 or cuc:CULC809_01265 or cbol:CGC65_28510

43. Guanosine-5'-Triphosphate,3'-Diphosphate Pyrophosphatase, EC 3.6.1.11, 3.6.1.40
   H2O + Guanosine 5'-triphosphate,3'-diphosphate => Phosphate + H+ + Guanosine 3',5'-bis(diphosphate)  (cytosol)
   Genes: ckp:ckrop_0553 or cun:Cul210932_0799 or cul:CULC22_00309

44. Guanosine-3',5'-bis(diphosphate) 3'-pyrophosphohydrolase, EC 3.1.7.2
   Guanosine 3',5'-bis(diphosphate) + H2O => PPi + GDP  (cytosol)
   Genes: cuc:CULC809_01265 or cbol:CGC65_28510

45. 3.6.4.9-RXN, EC 3.6.1.15, 3.6.1.3, 3.6.1.5
   H2O + ATP => ADP + Phosphate + H+  (cytosol)
   Genes: cun:Cul210932_2239 or nsn:EXE58_08470 or cun:Cul210932_1867 or cbar:PATL70BA_2291

46. 2',3'-Cyclic GMP 3'-nucleotidohydrolase, EC 3.1.4.16
   2',3'-Cyclic GMP + H2O <=> Gp + H+  (cytosol)
   Genes: ibu:IB211_02952c

47. 3'-nucleotidase (GMP), EC 3.1.3.6
   H2O + Gp => Guanosine + Phosphate  (cytosol)
   Genes: ibu:IB211_02952c

48. 2',3'-Cyclic AMP 3'-nucleotidohydrolase, EC 3.1.4.16
   2',3'-Cyclic AMP + H2O <=> 3'-AMP + H+  (cytosol)
   Genes: ibu:IB211_02952c

49. 3'-Adenosine monophosphate phosphohydrolase, EC 3.1.3.6
   H2O + 3'-AMP => Phosphate + Adenosine  (cytosol)
   Genes: ibu:IB211_02952c

50. 5'-Nucleotidase, EC 3.1.3.5
   H2O + AMP => Adenosine + Phosphate  (cytosol)
   Genes: ibu:IB211_02952c or bln:Blon_2163

51. 2'-Deoxyadenosine 5'-monophosphate phosphohydrolase, EC 3.1.3.5
   dAMP + H2O => Deoxyadenosine + Phosphate  (cytosol)
   Genes: ibu:IB211_02952c or bln:Blon_2163

52. 1-(5'-Phosphoribosyl)-5-Amino-4-Imidazolecarboxamide:Pyrophosphate Phosphoribosyltransferase, EC 2.4.2.7
   5-Amino-4-imidazolecarboxyamide + PRPP => AICAR + PPi + H+  (cytosol)
   Genes: cul:CULC22_01280 or syf:Synpcc7942_2454

53. Adenylylsulfate Kinase, EC 2.7.1.25
   ATP + APS <=> ADP + 3-phosphoadenylylsulfate + H+  (cytosol)
   Genes: ipo:Ilyop_2848 or xau:Xaut_1400 or bbt:BBta_6984 or brk:CWS35_01960

54. Phosphoribosylaminoimidazole-Succinocarboxamide Synthetase, EC 6.3.2.6
   5'-Phosphoribosyl-4-carboxy-5-aminoimidazole + ATP + L-Aspartate => SAICAR + ADP + Phosphate + 2 H+  (cytosol)
   Genes: pra:PALO_01055 or cun:Cul210932_1926

55. Atp:Damp Phosphotransferase, EC 2.7.4.11, 2.7.4.3
   ATP + H+ + dAMP <=> dADP + ADP  (cytosol)
   Genes: cun:Cul210932_0453

56. 2'-Deoxyadenosine 5'-diphosphate:oxidized-thioredoxin, EC 1.17.4.1
   ADP + trdrd <=> H2O + dADP + trdox  (cytosol)
   Genes: cul:CULC22_01847 or pzi:CWO85_01355 or mkr:MKOR_38700 or cul:CULC22_01845 or pml:ATP_00187 or cul:CULC22_01901

57. dATP:pyruvate 2-O-phosphotransferase, EC 2.7.1.40
   Phosphoenolpyruvate + H+ + dADP <=> Pyruvate + dATP  (cytosol)
   Genes: cul:CULC22_01467

58. GTP:pyruvate 2-O-phosphotransferase, EC 2.7.1.40
   GDP + Phosphoenolpyruvate + H+ <=> Pyruvate + GTP  (cytosol)
   Genes: cul:CULC22_01467

59. dATP:pyruvate O2-phosphotransferase, EC 2.7.1.40
   Phosphoenolpyruvate + H+ + dGDP <=> Pyruvate + dGTP  (cytosol)
   Genes: cul:CULC22_01467

60. 2'-Deoxyguanosine 5'-triphosphate diphosphohydrolase, EC 3.6.1.-, 3.6.1.19
   dGTP + H2O => dGMP + PPi + 2 H+  (cytosol)
   Genes: cun:Cul210932_1833 or cun:Cul210932_0793 or cst:CLOST_0588

61. Dgmp Phosphotransferase, EC 2.7.4.12, 2.7.4.8
   ATP + H+ + dGMP <=> dGDP + ADP  (cytosol)
   Genes: plak:A1s21155_03550 or cuc:CULC809_01227

62. 2'-Deoxyguanosine 5'-diphosphate:oxidized-thioredoxin, EC 1.17.4.1
   GDP + trdrd <=> H2O + dGDP + trdox  (cytosol)
   Genes: cul:CULC22_01847 or pzi:CWO85_01355 or mkr:MKOR_38700 or cul:CULC22_01845 or pml:ATP_00187 or cul:CULC22_01901

63. Dgdp Phosphotransferase, EC 2.7.4.6
   ATP + dGDP <=> ADP + dGTP  (cytosol)
   Genes: cuc:CULC809_01670

64. 2'-Deoxyguanosine 5'-monophosphate phosphohydrolase, EC 3.1.3.5
   H2O + dGMP => Deoxyguanosine + Phosphate  (cytosol)
   Genes: ibu:IB211_02952c or bln:Blon_2163

65. Dadp Phosphotransferase, EC 2.7.4.6
   ATP + dADP <=> ADP + dATP  (cytosol)
   Genes: cuc:CULC809_01670

66. Adenylokinase, EC 2.7.4.3
   ATP + AMP + H+ <=> 2 ADP  (cytosol)
   Genes: cun:Cul210932_0453

67. 5-carboxyamino-1-(5-phospho-D-ribosyl)imidazole carboxymutase, EC 5.4.99.18
   5'-Phosphoribosyl-4-carboxy-5-aminoimidazole => 5-phosphoribosyl-5-carboxyaminoimidazole + H+  (cytosol)
   Genes: cun:Cul210932_0570

68. Allantoin Synthetase, EC 4.1.1.-
   5-Hydroxy-2-oxo-4-ureido-2,5-dihydro-1H-imidazole-5-carboxylate + H+ => Allantoin + CO2  (cytosol)
   Genes: ati:AL072_20820

69. APS:ATP adenylyltransferase, EC 2.7.7.53
   ATP + APS => AppppA + Sulfate + H+  (cytosol)
   Genes: cul:CULC22_01297 or bcv:Bcav_1499

70. P1,P4-Bis(5'-Adenosyl)-Tetraphosphate Adenylohydrolase, EC 3.6.1.17, 3.6.1.61
   H2O + AppppA <=> ATP + AMP + H+  (cytosol)
   Genes: tth:TT_C1859

71. ADP:ATP adenylyltransferase, EC 2.7.7.53
   ATP + ADP => Phosphate + H+ + AppppA  (cytosol)
   Genes: cul:CULC22_01297 or bcv:Bcav_1499

72. Glutamine Ribosylpyrophosphate 5-Phosphate Amidotransferase, EC 2.4.2.14
   H2O + L-Glutamine + PRPP => PPi + L-Glutamate + H+ + 5-Phosphoribosylamine  (cytosol)
   Genes: cun:Cul210932_1913

73. Phosphoribosylglycinamide Synthetase, EC 6.3.4.13
   5-Phosphoribosylamine + ATP + Glycine => ADP + Phosphate + H+ + GAR  (cytosol)
   Genes: cun:Cul210932_1930

74. ATP:IDP phosphotransferase, EC 2.7.4.6
   ATP + IDP <=> ADP + ITP  (cytosol)
   Genes: cuc:CULC809_01670

75. Inosine 5'-triphosphate pyrophosphohydrolase, EC 3.6.1.-, 3.6.1.19, 3.6.1.8
   ITP + H2O => PPi + 2 H+ + IMP  (cytosol)
   Genes: cun:Cul210932_1833 or cun:Cul210932_0793 or cst:CLOST_0588

76. ATP:ADP phosphatransferase
   =>
   Genes: cuc:CULC809_01670 Closed in the default model.

77. Gdp Phosphotransferase, EC 2.7.4.6
   ATP + GDP <=> ADP + GTP  (cytosol)
   Genes: cuc:CULC809_01670

78. Atp:Didp Phosphotransferase, EC 2.7.4.6
   dIDP + ATP <=> dITP + ADP  (cytosol)
   Genes: cuc:CULC809_01670

79. 2'-Deoxyinosine-5'-triphosphate pyrophosphohydrolase, EC 3.6.1.-, 3.6.1.19
   dITP + H2O => dIMP + PPi + 2 H+  (cytosol)
   Genes: cun:Cul210932_1833 or cun:Cul210932_0793 or cst:CLOST_0588

80. P1,P4-Bis(5'-nucleosyl)-tetraphosphate nucleotidohydrolase, EC 3.6.1.17
   XppppX + H2O => H+ + XMP + XTP  (cytosol)
   Genes: tth:TT_C1859

81. XTP pyrophosphohydrolase, EC 3.6.1.-, 3.6.1.19, 3.6.1.66
   XTP + H2O => PPi + 2 H+ + XMP  (cytosol)
   Genes: cun:Cul210932_1833 or cun:Cul210932_0793 or cst:CLOST_0588

82. Bis(5'-Nucleosyl)-Tetraphosphatase (Asymmetrical), EC 3.6.1.17
   GppppG + H2O => GTP + H+ + GMP  (cytosol)
   Genes: tth:TT_C1859

Subsystem: Purine metabolism